AGORA 1.03 Bacteroides xylanisolvens SD CC 1b: Starch and sucrose metabolism
Organism: Bacteroides xylanisolvens SD CC 1b
15 reactions and 34 genes.

reaction | equation | compartment | EC | gene rule | PMID
AMALT1: Amylomaltase (maltotriose) | Maltose + maltotriose => D-glucose + Maltotetraose | cytosol | 2.4.1.25 | 702447.3.peg.2021 | -
MADGBG: beta-glucosidase (methyl-alpha-D-glucoside) | H2O + alpha-Methyl-D-glucoside <=> D-glucose + methanol | cytosol | - | 702447.3.peg.1185 or 702447.3.peg.1346 or 702447.3.peg.1382 or (702447.3.peg.2034 and 702447.3.peg.2047 and 702447.3.peg.473) or (702447.3.peg.3022 and 702447.3.peg.4038 and 702447.3.peg.4651) or 702447.3.peg.3686 or 702447.3.peg.4668 | -
MBDGBG: beta-glucosidase | H2O + beta-Methylglucoside <=> D-glucose + methanol | cytosol | - | 702447.3.peg.1185 or 702447.3.peg.1346 or 702447.3.peg.1382 or (702447.3.peg.2034 and 702447.3.peg.2047 and 702447.3.peg.473) or (702447.3.peg.3022 and 702447.3.peg.4038 and 702447.3.peg.4651) or 702447.3.peg.3686 or 702447.3.peg.4668 | -
MLTP4: Maltose phosphorylase | Maltose + phosphate <=> beta D-Glucose 1-phosphate + D-glucose | cytosol | - | 702447.3.peg.587 | -
TREGLUDR2: alpha,alpha-Trehalose:orthophosphate beta-D-glucosyltransferase | phosphate + Trehalose <=> beta D-Glucose 1-phosphate + D-glucose | cytosol | - | 702447.3.peg.587 | -
AMALT2: Amylomaltase (maltotetraose) | Maltose + Maltotetraose => D-glucose + maltopentaose | cytosol | 2.4.1.25 | 702447.3.peg.2021 | -
AMALT3: Amylomaltase (maltopentaose) | Maltose + maltopentaose => D-glucose + Maltohexaose | cytosol | 2.4.1.25 | 702447.3.peg.2021 | -
AMALT4: Amylomaltase (maltohexaose) | Maltose + Maltohexaose => D-glucose + maltoheptaose | cytosol | 2.4.1.25 | 702447.3.peg.2021 | -
BGLA: 1,4-beta-D-Glucan glucohydrolase | cellobiose + H2O => 2 D-glucose | cytosol | 3.2.1.21, 3.2.1.74 | 702447.3.peg.1185 or 702447.3.peg.1346 or 702447.3.peg.1382 or (702447.3.peg.2034 and 702447.3.peg.2047 and 702447.3.peg.473) or (702447.3.peg.3022 and 702447.3.peg.4038 and 702447.3.peg.4651) or 702447.3.peg.3686 or 702447.3.peg.4668 | -
BGLAr: 1,4-beta-D-Glucan glucohydrolase, reversible | cellobiose + H2O <=> 2 beta D-glucose | cytosol | - | 702447.3.peg.1149 or (702447.3.peg.1185 and 702447.3.peg.1186) or 702447.3.peg.1346 or 702447.3.peg.1382 or (702447.3.peg.2028 and 702447.3.peg.2034 and 702447.3.peg.2047 and 702447.3.peg.473) or (702447.3.peg.3022 and 702447.3.peg.3024 and 702447.3.peg.4038 and 702447.3.peg.4442 and 702447.3.peg.4443 and 702447.3.peg.4651) or 702447.3.peg.3291 or 702447.3.peg.3686 or 702447.3.peg.4668 | -
FFSD: beta-fructofuranosidase | H2O + Sucrose 6-phosphate => D-Fructose + D-Glucose 6-phosphate | cytosol | 3.2.1.26 | 702447.3.peg.290 | -
GLCP3: Glycogen phosphorylase | Glycogen + H+ + phosphate <=> D-Glucose 1-phosphate + glycogen(n-1) | cytosol | - | 702447.3.peg.4217 or 702447.3.peg.4756 | -
G1PCT: Glucose-1-phosphate cytidylyltransferase (EC 2.7.7.33) | CTP + D-Glucose 1-phosphate + H+ <=> CDPglucose + Diphosphate | cytosol | - | 702447.3.peg.4803 | -
MALT: Alpha-Glucosidase | H2O + Maltose => 2 D-glucose | cytosol | 3.2.1.20 | 702447.3.peg.1093 or 702447.3.peg.1147 or 702447.3.peg.2419 or 702447.3.peg.2823 or 702447.3.peg.3555 or (702447.3.peg.431 and 702447.3.peg.4890) or 702447.3.peg.594 | -
MALTATr: maltose O-acetyltransferase | Acetyl-CoA + Maltose <=> Acetyl-maltose + CoA | cytosol | 2.3.1.79 | 702447.3.peg.3839 or 702447.3.peg.4123 | -